Cardiolipin Biosynthesis CL(i-12:0/i-17:0/a-17:0/a-17:0)[rac] (SMP0455776, PW473831)

Organism: Homo sapiens
Category: Metabolite Pathway / Metabolic

Description:
Cardiolipin (CL) is an important component of the inner mitochondrial membrane where it constitutes about 20% of the total lipid composition. It is essential for the optimal function of numerous enzymes that are involved in mitochondrial energy metabolism (Wikipedia). Cardiolipin biosynthesis occurs mainly in the mitochondria, but there also exists an alternative synthesis route for CDP-diacylglycerol that takes place in the endoplasmic reticulum. This second route may supplement this pathway. All membrane-localized enzymes are coloured dark green in the image. First, dihydroxyacetone phosphate (or glycerone phosphate) from glycolysis is used by the cytosolic enzyme glycerol-3-phosphate dehydrogenase [NAD(+)] to synthesize sn-glycerol 3-phosphate. Second, the mitochondrial outer membrane enzyme glycerol-3-phosphate acyltransferase esterifies an acyl-group to the sn-1 position of sn-glycerol 3-phosphate to form 1-acyl-sn-glycerol 3-phosphate (lysophosphatidic acid or LPA). Third, the enzyme 1-acyl-sn-glycerol-3-phosphate acyltransferase converts LPA into phosphatidic acid (PA or 1,2-diacyl-sn-glycerol 3-phosphate) by esterifying an acyl-group to the sn-2 position of the glycerol backbone. PA is then transferred to the inner mitochondrial membrane to continue cardiolipin synthesis. Fourth, magnesium-dependent phosphatidate cytidylyltransferase catalyzes the conversion of PA into CDP-diacylglycerol. Fifth, CDP-diacylglycerol--glycerol-3-phosphate 3-phosphatidyltransferase synthesizes phosphatidylglycerophosphate (PGP). Sixth, phosphatidylglycerophosphatase and protein-tyrosine phosphatase dephosphorylates PGP to form phosphatidylglycerol (PG). Last, cardiolipin synthase catalyzes the synthesis of cardiolipin by transferring a phosphatidyl group from a second CDP-diacylglycerol to PG. It requires a divalent metal cation cofactor.

Proteins:
Glycerol-3-phosphate dehydrogenase [NAD(+)], cytoplasmic (GPD1, P21695); 1-Acyl-sn-glycerol-3-phosphate acyltransferase epsilon (AGPAT5, Q9NUQ2); Phosphatidate cytidylyltransferase 2 (CDS2, O95674); CDP-diacylglycerol--glycerol-3-phosphate 3-phosphatidyltransferase, mitochondrial (PGS1, Q32NB8); Phosphatidylglycerophosphatase and protein-tyrosine phosphatase 1 (PTPMT1, Q8WUK0); Cardiolipin synthase (CRLS1, Q9UJA2); Glycerol-3-phosphate acyltransferase

Genes in the diagram:
GPAM

Metabolites:
CDP-DG(a-17:0/a-17:0); CDP-DG(i-12:0/i-17:0); Coenzyme A; Cytidine monophosphate; Cytidine triphosphate; Dihydroxyacetone phosphate; Glycerol 3-phosphate; Hydrogen Ion; Isododecanoyl-CoA; Isoheptadecanoyl-CoA; LysoPA(i-12:0/0:0); NAD; NADH; PA(i-12:0/i-17:0); PG(16:0/16:0); PGP(i-12:0/i-17:0); Phosphate; Pyrophosphate; Water

Reactions among these elements:
1. Dihydroxyacetone phosphate + NADH => Glycerol 3-phosphate + NAD; enzyme: Glycerol-3-phosphate dehydrogenase [NAD(+)], cytoplasmic (GPD1)
2. Isododecanoyl-CoA + Glycerol 3-phosphate => Coenzyme A + LysoPA(i-12:0/0:0); enzyme: Glycerol-3-phosphate acyltransferase (GPAM)
3. LysoPA(i-12:0/0:0) + Isoheptadecanoyl-CoA => PA(i-12:0/i-17:0) + Coenzyme A; enzyme: 1-Acyl-sn-glycerol-3-phosphate acyltransferase epsilon (AGPAT5)
4. Cytidine triphosphate + PA(i-12:0/i-17:0) => Pyrophosphate + CDP-DG(i-12:0/i-17:0); enzyme: Phosphatidate cytidylyltransferase 2 (CDS2)
5. CDP-DG(i-12:0/i-17:0) + Glycerol 3-phosphate => PGP(i-12:0/i-17:0) + Cytidine monophosphate; enzyme: CDP-diacylglycerol--glycerol-3-phosphate 3-phosphatidyltransferase, mitochondrial (PGS1)

References:
PMID 16678169, PMID 21173190, PMID 22409430, PMID 16460752, PMID 24549054, PMID 7772607, PMID 14702039, PMID 17974005